Path2Models BMID000000141138: Glucosinolate biosynthesis
Organism: Haloquadratum walsbyi (strain DSM 16790 / HBSQ001)
3 reactions and 4 genes.
The model assigns no subsystems; reactions are grouped by the KEGG pathway of their KEGG reaction, so a group may be only a fragment of its pathway. Arrows are two-way because the pipeline did not curate directions.

reaction | equation | compartment | EC | gene rule | PMID
MNXR32586_i: L-Valine:2-oxoglutarate aminotransferase | 3-methyl-2-oxobutanoate + L-glutamate <-> L-valine zwitterion + 2-oxoglutarate | intracellular | 2.6.1.42, 2.6.1.6 | HQ_RS01290 or HQ_RS11405 or MetaCyc_GJSR_263_MONOMER or MetaCyc_GJSR_2352_MONOMER | -
MNXR31743_i: L-Isoleucine:2-oxoglutarate aminotransferase | 2-oxoglutarate + L-isoleucine zwitterion <-> (S)-3-methyl-2-oxovalerate + L-glutamate | intracellular | 2.6.1.42, 2.6.1.67 | HQ_RS01290 or HQ_RS11405 or MetaCyc_GJSR_263_MONOMER or MetaCyc_GJSR_2352_MONOMER | -
MNXR31792_i: L-Leucine:2-oxoglutarate aminotransferase | 4-methyl-2-oxopentanoate + L-glutamate <-> L-leucine zwitterion + 2-oxoglutarate | intracellular | 2.6.1.42, 2.6.1.6, 2.6.1.67 | HQ_RS01290 or HQ_RS11405 or MetaCyc_GJSR_263_MONOMER or MetaCyc_GJSR_2352_MONOMER | -